2702.523 (emmamglass/bacterialvaginosis_interactions): Fructose and mannose metabolism
Organism: Gardnerella vaginalis
7 reactions and 7 genes.
The model file names no subsystems; reactions are grouped by the subsystem or pathway that their identifiers have in BiGG, VMH, KEGG or MetaCyc, so a group may be only a fragment of its pathway.
Gene identifiers with a prefix, such as gvg:HMPREF0421_20694, appear to be sequence matches in KEGG and can belong to other species.

- L-Fucose + NAD ⇌ L-Fucono-1,5-lactone + NADH + H+ in the cytosol. L-fucose:NAD+ 1-oxidoreductase (EC 1.1.1.122), encoded by gvg:HMPREF0421_20694.
- D-Mannose1-phosphate ⇌ D-mannose-6-phosphate in the cytosol. D-Mannose 6-phosphate 1,6-phosphomutase (EC 5.4.2.8), encoded by hea:HL652_03140.
- D-fructose-1-phosphate ⇌ D-Glyceraldehyde + Glycerone-phosphate in the cytosol. D-Fructose 1-phosphate D-glyceraldehyde-3-phosphate-lyase (EC 4.1.2.13), encoded by gvg:HMPREF0421_20056.
- L-Fuculose1-phosphate ⇌ Glycerone-phosphate + L-Lactaldehyde in the cytosol. L-Fuculose-1-Phosphate Lactaldehyde-Lyase (EC 4.1.2.17), encoded by rpne:NCTC8284_00979.
- GTP + D-Mannose1-phosphate → GDP-mannose + PPi in the cytosol. Mannose-1-Phosphate Guanylyltransferase (EC 2.7.7.13), encoded by ful:C4N20_04100.
- L-Fuconate → 2-Dehydro-3-deoxy-L-fuconate + H2O in the cytosol. L-Fuconate hydro-lyase (EC 4.2.1.68), encoded by gvh:HMPREF9231_0870.
- ATP + D-Fructose ⇌ ADP + H+ + 6-O-phosphonato-beta-D-fructofuranose in the cytosol. ATP:D-fructose 6-phosphotransferase (EC 2.7.1.1, 2.7.1.4), encoded by gvh:HMPREF9231_0350.